One subsystem of Model Exported from COBRA Toolbox (emilpaulitz/PCM), a genome-scale metabolic model of an organism or community that the file does not name: 5 reactions and 6 genes.

1. chorismate:L-glutamine aminotransferase; 2.6.1.85
   Glutamine + H+, proton + Chorismate + 10.8789 prot_G00457 → Glutamate + 4-Amino-4-deoxychorismate  (chloroplast)
   Genes: ATTsu_0_2G28260

2. 4-amino-4-deoxychorismate pyruvate-lyase; 4.1.3.38
   4-Amino-4-deoxychorismate + 1.53235 prot_A0A1I9LMN9 + 0.592114 prot_G00369 + 1.36279 prot_G00483 → Pyruvate + H+, proton + 4-Aminobenzoate; p-ABA  (chloroplast)
   Genes: ATTsu_0_1G32930 and ATTsu_0_2G28990 and At3g55870

3. 4-amino-4-deoxychorismate pyruvate-lyase; 4.1.3.38
   4-Amino-4-deoxychorismate + 0.592114 prot_G00369 + 1.36279 prot_G00483 + 1.54256 prot_P32068 → Pyruvate + H+, proton + 4-Aminobenzoate; p-ABA  (chloroplast)
   Genes: ATTsu_0_1G32930 and ATTsu_0_2G28990 and At5g05730

4. 4-amino-4-deoxychorismate pyruvate-lyase; 4.1.3.38
   4-Amino-4-deoxychorismate + 1.6465 prot_A0A1I9LMN9 + 1.46431 prot_G00483 + 0.6347 prot_G01385 → Pyruvate + H+, proton + 4-Aminobenzoate; p-ABA  (chloroplast)
   Genes: ATTsu_0_2G28990 and ATTsu_0_5G56700 and At3g55870

5. 4-amino-4-deoxychorismate pyruvate-lyase; 4.1.3.38
   4-Amino-4-deoxychorismate + 1.46431 prot_G00483 + 0.6347 prot_G01385 + 1.65747 prot_P32068 → Pyruvate + H+, proton + 4-Aminobenzoate; p-ABA  (chloroplast)
   Genes: ATTsu_0_2G28990 and ATTsu_0_5G56700 and At5g05730

Subsystem: MetaCyc:tetrahydrofolate biosynthesis II